One subsystem of 1350 (emmaatlls/git_repository_emma), a genome-scale metabolic model of an organism or community that the file does not name: 5 reactions and 2 genes.
The model file names no subsystems; reactions are grouped by the subsystem or pathway that their identifiers have in BiGG, VMH, KEGG or MetaCyc, so a group may be only a fragment of its pathway.

- Allantoin [extracellular space] + H+ [extracellular space] → Allantoin [cytosol] + H+ [cytosol]. Allantoin transport in via proton symport, no gene assigned.
- ATP + Deoxyguanosine → ADP + DGMP + H+ in the cytosol. Deoxyguanosine kinase (EC 2.7.1.113, 2.7.1.145, 2.7.1.74), no gene assigned.
- ATP + GTP + 6 H+ → AMP + PppGpp in the cytosol. GDPDPKE, encoded by PHODBB_00330.
- H2O + PppGpp → 8 H+ + Phosphate + Guanosine 3',5'-bis(diphosphate) in the cytosol. GDTPR, encoded by PHODBB_00330.
- ATP + IDP ⇌ ADP + ITP in the cytosol. Nucleoside diphosphate kinase  ATPIDP (EC 2.7.4.6), encoded by PHODBB_00156.

Subsystem: Purine metabolism